# Biosynthesis of cofactors - Komagataella phaffii
KEGG pathway ppa01240
Organism: Komagataella phaffii (Eukaryotes > Fungi > Ascomycetes > Pichiomycetes)
Genes are placed on KEGG's reference pathway by orthology. The organism may not use every step.
Class: Pathway map

Riboflavin biosynthesis, fungi, GTP => riboflavin/FMN/FAD (module M00911, complete in this genome):
(1) GTP => 2,5-Diamino-6-(5-phospho-D-ribosylamino)pyrimidin-4(3H)-one. GTP + 4 H2O <=> Formate + 2,5-Diamino-6-(5-phospho-D-ribosylamino)pyrimidin-4(3H)-one + 2 Orthophosphate (R00425, EC 3.5.4.25). Catalysed by GTP cyclohydrolase II: PAS_chr2-1_0736.
(2) 2,5-Diamino-6-(5-phospho-D-ribosylamino)pyrimidin-4(3H)-one => 2,5-Diamino-6-(5-phospho-D-ribitylamino)pyrimidin-4(3H)-one. 2,5-Diamino-6-(5-phospho-D-ribosylamino)pyrimidin-4(3H)-one + NADH + H+ <=> 2,5-Diamino-6-(5-phospho-D-ribitylamino)pyrimidin-4(3H)-one + NAD+ (R09375, EC 1.1.1.302). Catalysed by 2,5-diamino-6-(ribosylamino)-4(3H)-pyrimidinone 5'-phosphate reductase: PAS_chr3_0156. Alternatively: 2,5-Diamino-6-(5-phospho-D-ribosylamino)pyrimidin-4(3H)-one + NADPH + H+ <=> 2,5-Diamino-6-(5-phospho-D-ribitylamino)pyrimidin-4(3H)-one + NADP+ (R09376, EC 1.1.1.302). Catalysed by 2,5-diamino-6-(ribosylamino)-4(3H)-pyrimidinone 5'-phosphate reductase: PAS_chr3_0156.
(3) 2,5-Diamino-6-(5-phospho-D-ribitylamino)pyrimidin-4(3H)-one => 5-Amino-6-(5'-phospho-D-ribitylamino)uracil. 2,5-Diamino-6-(5-phospho-D-ribitylamino)pyrimidin-4(3H)-one + H2O <=> 5-Amino-6-(5'-phospho-D-ribitylamino)uracil + Ammonia (R09377). Catalysed by tRNA pseudouridine32 synthase / 2,5-diamino-6-(5-phospho-D-ribitylamino)-pyrimidin-4(3H)-one deaminase: PAS_chr1-3_0239.
(4) 5-Amino-6-(5'-phospho-D-ribitylamino)uracil => 5-Amino-6-(1-D-ribitylamino)uracil. Reaction R07280. No gene is listed for this step.
(5) New starting compound: D-Ribulose 5-phosphate => L-3,4-Dihydroxybutan-2-one 4-phosphate. D-Ribulose 5-phosphate <=> L-3,4-Dihydroxybutan-2-one 4-phosphate + Formate (R07281, EC 4.1.99.12). Catalysed by 3,4-dihydroxy 2-butanone 4-phosphate synthase: PAS_chr3_0167.
(6) 5-Amino-6-(1-D-ribitylamino)uracil + L-3,4-Dihydroxybutan-2-one 4-phosphate => 6,7-Dimethyl-8-(D-ribityl)lumazine. 5-Amino-6-(1-D-ribitylamino)uracil + L-3,4-Dihydroxybutan-2-one 4-phosphate <=> 6,7-Dimethyl-8-(D-ribityl)lumazine + 2 H2O + Orthophosphate (R04457, EC 2.5.1.78). Catalysed by 6,7-dimethyl-8-ribityllumazine synthase: PAS_chr3_1037.
(7) 6,7-Dimethyl-8-(D-ribityl)lumazine => Riboflavin. 2 6,7-Dimethyl-8-(D-ribityl)lumazine <=> Riboflavin + 5-Amino-6-(1-D-ribitylamino)uracil (R00066, EC 2.5.1.9). Catalysed by riboflavin synthase: PAS_chr4_0081.
(8) Riboflavin => FMN. ATP + Riboflavin <=> ADP + FMN (R00549, EC 2.7.1.26). Catalysed by riboflavin kinase: PAS_chr4_0996.
(9) FMN => FAD. ATP + FMN <=> Diphosphate + FAD (R00161, EC 2.7.7.2). Catalysed by FAD synthetase: PAS_chr1-3_0240.

Heme biosynthesis, animals and fungi, glycine => heme (module M00868, complete in this genome):
(1) Glycine => 5-Aminolevulinate. Succinyl-CoA + Glycine <=> 5-Aminolevulinate + CoA + CO2 (R00830, EC 2.3.1.37). Catalysed by 5-aminolevulinate synthase: PAS_chr2-1_0716.
(2) 5-Aminolevulinate => Porphobilinogen. 2 5-Aminolevulinate <=> Porphobilinogen + 2 H2O (R00036, EC 4.2.1.24). Catalysed by porphobilinogen synthase: PAS_chr4_0418.
(3) Porphobilinogen => Hydroxymethylbilane. 4 Porphobilinogen + H2O <=> Hydroxymethylbilane + 4 Ammonia (R00084, EC 2.5.1.61). Catalysed by hydroxymethylbilane synthase: PAS_chr1-4_0303.
(4) Hydroxymethylbilane => Uroporphyrinogen III. Hydroxymethylbilane <=> Uroporphyrinogen III + H2O (R03165, EC 4.2.1.75). Catalysed by uroporphyrinogen-III synthase: PAS_chr2-1_0533.
(5) Uroporphyrinogen III => Coproporphyrinogen III. Uroporphyrinogen III <=> Coproporphyrinogen III + 4 CO2 (R03197, EC 4.1.1.37). Catalysed by uroporphyrinogen decarboxylase: PAS_chr3_0954.
(6) Coproporphyrinogen III => Protoporphyrinogen IX. Coproporphyrinogen III + Oxygen <=> Protoporphyrinogen IX + 2 CO2 + 2 H2O (R03220, EC 1.3.3.3). Catalysed by coproporphyrinogen III oxidase: PAS_chr3_0943.
(7) Protoporphyrinogen IX => Protoporphyrin. Protoporphyrinogen IX + 3 Oxygen <=> Protoporphyrin + 3 Hydrogen peroxide (R03222, EC 1.3.3.4). Catalysed by protoporphyrinogen/coproporphyrinogen III oxidase: PAS_chr4_0055.
(8) Protoporphyrin => Heme. Protoporphyrin + Fe2+ <=> Heme + 2 H+ (R00310, EC 4.98.1.1). Catalysed by protoporphyrin/coproporphyrin ferrochelatase: PAS_chr3_0264.

Ubiquinone biosynthesis, eukaryotes, 4-hydroxybenzoate + polyprenyl-PP => ubiquinone (module M00128, complete in this genome):
(1) 4-Hydroxybenzoate + all-trans-Polyprenyl diphosphate => 4-Hydroxy-3-polyprenylbenzoate. all-trans-Polyprenyl diphosphate + 4-Hydroxybenzoate <=> 4-Hydroxy-3-polyprenylbenzoate + Diphosphate (R05000, EC 2.5.1.39). Catalysed by 4-hydroxybenzoate polyprenyltransferase: PAS_chr3_0291.
(2) 4-Hydroxy-3-polyprenylbenzoate => 3,4-Dihydroxy-5-polyprenylbenzoate. 4-Hydroxy-3-polyprenylbenzoate + 2 Reduced [2Fe-2S] ferredoxin + Oxygen + 2 H+ <=> 3,4-Dihydroxy-5-polyprenylbenzoate + 2 Oxidized [2Fe-2S] ferredoxin + H2O (R08770, EC 1.14.15.45). Catalysed by 4-hydroxy-3-polyprenylbenzoate 5-hydroxylase / 2-methoxy-6-polyprenylphenol 4-hydroxylase: PAS_chr2-2_0303.
(3) 3,4-Dihydroxy-5-polyprenylbenzoate => 3-Methoxy-4-hydroxy-5-polyprenylbenzoate. 3,4-Dihydroxy-5-polyprenylbenzoate + S-Adenosyl-L-methionine <=> 3-Methoxy-4-hydroxy-5-polyprenylbenzoate + S-Adenosyl-L-homocysteine (R08771, EC 2.1.1.114). Catalysed by polyprenyldihydroxybenzoate methyltransferase / 3-demethylubiquinol 3-O-methyltransferase: PAS_chr3_0169.
(4) 3-Methoxy-4-hydroxy-5-polyprenylbenzoate => 2-Polyprenyl-6-methoxyphenol. 3-Methoxy-4-hydroxy-5-polyprenylbenzoate <=> 2-Polyprenyl-6-methoxyphenol + CO2 (R08772, EC 4.1.1.130). Catalysed by 4-hydroxy-3-methoxy-5-polyprenylbenzoate decarboxylase: PAS_chr3_0725.
(5) 2-Polyprenyl-6-methoxyphenol => 2-Methoxy-6-all-trans-polyprenyl-1,4-benzoquinol. 2-Polyprenyl-6-methoxyphenol + 2 Reduced [2Fe-2S] ferredoxin + Oxygen + 2 H+ <=> 2-Methoxy-6-all-trans-polyprenyl-1,4-benzoquinol + 2 Oxidized [2Fe-2S] ferredoxin + H2O (R13426, EC 1.14.15.46). Catalysed by 4-hydroxy-3-polyprenylbenzoate 5-hydroxylase / 2-methoxy-6-polyprenylphenol 4-hydroxylase: PAS_chr2-2_0303.
(6) 2-Methoxy-6-all-trans-polyprenyl-1,4-benzoquinol => 5-Methoxy-2-methyl-3-(all-trans-polyprenyl)benzene-1,4-diol. S-Adenosyl-L-methionine + 2-Methoxy-6-all-trans-polyprenyl-1,4-benzoquinol <=> S-Adenosyl-L-homocysteine + 5-Methoxy-2-methyl-3-(all-trans-polyprenyl)benzene-1,4-diol (R09737, EC 2.1.1.201). Catalysed by 2-methoxy-6-polyprenyl-1,4-benzoquinol methylase: PAS_chr2-1_0763.
(7) 5-Methoxy-2-methyl-3-(all-trans-polyprenyl)benzene-1,4-diol => 2-Polyprenyl-3-methyl-6-methoxy-1,4-benzoquinone. Reaction R13456. No gene is listed for this step.
(8) 2-Polyprenyl-3-methyl-6-methoxy-1,4-benzoquinone => 2-Polyprenyl-3-methyl-5-hydroxy-6-methoxy-1,4-benzoquinone. 2-Polyprenyl-3-methyl-6-methoxy-1,4-benzoquinone + NADH + Oxygen <=> 2-Polyprenyl-3-methyl-5-hydroxy-6-methoxy-1,4-benzoquinone + NAD+ + H2O (R13408, EC 1.14.13.253). Catalysed by 3-demethoxyubiquinone 3-hydroxylase (NADH): PAS_chr1-1_0169.
(9) 2-Polyprenyl-3-methyl-5-hydroxy-6-methoxy-1,4-benzoquinone => Ubiquinone. 2-Polyprenyl-3-methyl-5-hydroxy-6-methoxy-1,4-benzoquinone + S-Adenosyl-L-methionine <=> Ubiquinone + S-Adenosyl-L-homocysteine (R08781, EC 2.1.1.64). Catalysed by polyprenyldihydroxybenzoate methyltransferase / 3-demethylubiquinol 3-O-methyltransferase: PAS_chr3_0169.

De novo pyrimidine biosynthesis, glutamine (+ PRPP) => UMP (module M00051, complete in this genome):
(1) L-Glutamine => Carbamoyl phosphate. 2 ATP + L-Glutamine + HCO3- + H2O <=> 2 ADP + Orthophosphate + L-Glutamate + Carbamoyl phosphate (R00575, EC 6.3.5.5). Catalysed by carbamoyl-phosphate synthase large subunit: PAS_chr3_0799; carbamoyl-phosphate synthase small subunit: PAS_chr4_0138; carbamoyl-phosphate synthase / aspartate carbamoyltransferase: PAS_chr2-2_0142.
(2) Carbamoyl phosphate => N-Carbamoyl-L-aspartate. Carbamoyl phosphate + L-Aspartate <=> Orthophosphate + N-Carbamoyl-L-aspartate (R01397, EC 2.1.3.2). Catalysed by carbamoyl-phosphate synthase / aspartate carbamoyltransferase: PAS_chr2-2_0142.
(3) N-Carbamoyl-L-aspartate => (S)-Dihydroorotate. (S)-Dihydroorotate + H2O <=> N-Carbamoyl-L-aspartate (R01993, EC 3.5.2.3). Catalysed by dihydroorotase: PAS_chr2-1_0593.
(4) (S)-Dihydroorotate => Orotate. (S)-Dihydroorotate + Quinone <=> Orotate + Hydroquinone (R01868, EC 1.3.5.2). Catalysed by dihydroorotate dehydrogenase: PAS_chr2-2_0021.
(5) Orotate + 5-Phospho-alpha-D-ribose 1-diphosphate => Orotidine 5'-phosphate. Orotidine 5'-phosphate + Diphosphate <=> Orotate + 5-Phospho-alpha-D-ribose 1-diphosphate (R01870, EC 2.4.2.10). Catalysed by orotate phosphoribosyltransferase: PAS_chr3_1197.
(6) Orotidine 5'-phosphate => UMP. Orotidine 5'-phosphate <=> UMP + CO2 (R00965, EC 4.1.1.23). Catalysed by orotidine-5'-phosphate decarboxylase: PAS_chr3_0381.

Thiamine biosynthesis, pyridoxal-5P => TMP/thiamine/TPP (module M00898, complete in this genome):
(1) Glycine + NAD+ => ADP-5-ethyl-4-methylthiazole-2-carboxylate. NAD+ + Glycine + [Protein]-L-cysteine <=> ADP-5-ethyl-4-methylthiazole-2-carboxylate + Nicotinamide + [Protein]-dehydroalanine + 3 H2O (R10685, EC 2.4.2.60). Catalysed by cysteine-dependent adenosine diphosphate thiazole synthase: PAS_chr3_0648.
(2) ADP-5-ethyl-4-methylthiazole-2-carboxylate => 2-(2-Carboxy-4-methylthiazol-5-yl)ethyl phosphate. Reaction R10711. No gene is listed for this step.
(3) New starting compound: Pyridoxal phosphate => 4-Amino-2-methyl-5-(phosphooxymethyl)pyrimidine. Pyridoxal phosphate + L-Histidine <=> 4-Amino-2-methyl-5-(phosphooxymethyl)pyrimidine (R10686). Catalysed by pyrimidine precursor biosynthesis enzyme: PAS_chr4_0065.
(4) 4-Amino-2-methyl-5-(phosphooxymethyl)pyrimidine => 4-Amino-5-hydroxymethyl-2-methylpyrimidine diphosphate. ATP + 4-Amino-2-methyl-5-(phosphooxymethyl)pyrimidine <=> ADP + 4-Amino-5-hydroxymethyl-2-methylpyrimidine diphosphate (R04509, EC 2.7.4.7). Catalysed by hydroxymethylpyrimidine/phosphomethylpyrimidine kinase / thiaminase: PAS_chr1-4_0141, PAS_chr3_0842.
(5) 4-Amino-5-hydroxymethyl-2-methylpyrimidine diphosphate + 2-(2-Carboxy-4-methylthiazol-5-yl)ethyl phosphate => Thiamin monophosphate. 4-Amino-5-hydroxymethyl-2-methylpyrimidine diphosphate + 2-(2-Carboxy-4-methylthiazol-5-yl)ethyl phosphate <=> Thiamin monophosphate + Diphosphate + CO2 (R10712, EC 2.5.1.3). Catalysed by thiamine-phosphate diphosphorylase / hydroxyethylthiazole kinase: PAS_chr3_0843.
(6) Thiamin monophosphate => Thiamine. Thiamin monophosphate + H2O <=> Thiamine + Orthophosphate (R02135, EC 3.1.3.1). Catalysed by alkaline phosphatase: PAS_chr2-2_0084.
(7) Thiamine => Thiamin diphosphate. ATP + Thiamine <=> AMP + Thiamin diphosphate (R00619, EC 2.7.6.2). Catalysed by thiamine pyrophosphokinase: PAS_chr3_0052.

Adenine ribonucleotide biosynthesis, IMP => ADP,ATP (module M00049, complete in this genome):
(1) IMP => N6-(1,2-Dicarboxyethyl)-AMP. GTP + IMP + L-Aspartate <=> GDP + Orthophosphate + N6-(1,2-Dicarboxyethyl)-AMP (R01135, EC 6.3.4.4). Catalysed by adenylosuccinate synthase: PAS_chr4_0613.
(2) N6-(1,2-Dicarboxyethyl)-AMP => AMP. N6-(1,2-Dicarboxyethyl)-AMP <=> Fumarate + AMP (R01083, EC 4.3.2.2). Catalysed by adenylosuccinate lyase: PAS_chr2-2_0329.
(3) AMP => ADP. ATP + AMP <=> 2 ADP (R00127, EC 2.7.4.3). Catalysed by adenylate kinase: PAS_chr3_0257; adenylate kinase: PAS_chr2-1_0493. Alternatively: Nucleoside triphosphate + AMP <=> NDP + ADP (R00333, EC 2.7.4.10). Catalysed by nucleoside-triphosphate--adenylate kinase: PAS_chr2-1_0111.
(4) ADP => ATP. ATP + NDP <=> ADP + Nucleoside triphosphate (R00331, EC 2.7.4.6). Catalysed by nucleoside-diphosphate kinase: PAS_chr2-2_0059.

Pyrimidine ribonucleotide biosynthesis, UMP => UDP/UTP,CDP/CTP (module M00052, complete in this genome):
(1) UMP <=> UDP. ATP + UMP <=> ADP + UDP (R00158, EC 2.7.4.14). Catalysed by UMP-CMP kinase: PAS_chr2-1_0543.
(2) UDP <=> UTP. ATP + UDP <=> ADP + UTP (R00156, EC 2.7.4.6). Catalysed by nucleoside-diphosphate kinase: PAS_chr2-2_0059.
(3) UTP => CTP. ATP + UTP + Ammonia <=> ADP + Orthophosphate + CTP (R00571, EC 6.3.4.2). Catalysed by CTP synthase: PAS_chr4_0994. Alternatively: ATP + UTP + L-Glutamine + H2O <=> ADP + Orthophosphate + CTP + L-Glutamate (R00573, EC 6.3.4.2). Catalysed by CTP synthase: PAS_chr4_0994.
(4) CTP <=> CDP. ATP + CDP <=> ADP + CTP (R00570, EC 2.7.4.6). Catalysed by nucleoside-diphosphate kinase: PAS_chr2-2_0059.

Coenzyme A biosynthesis, pantothenate => CoA (module M00120, complete in this genome):
(1) Pantothenate => D-4'-Phosphopantothenate. ATP + Pantothenate <=> ADP + D-4'-Phosphopantothenate (R03018, EC 2.7.1.33). Catalysed by type II pantothenate kinase: PAS_chr1-1_0324.
(2) D-4'-Phosphopantothenate => (R)-4'-Phosphopantothenoyl-L-cysteine. ATP + D-4'-Phosphopantothenate + L-Cysteine <=> AMP + Diphosphate + (R)-4'-Phosphopantothenoyl-L-cysteine (R04230, EC 6.3.2.51). Catalysed by phosphopantothenate---cysteine ligase (ATP): PAS_chr2-2_0204.
(3) (R)-4'-Phosphopantothenoyl-L-cysteine => Pantetheine 4'-phosphate. (R)-4'-Phosphopantothenoyl-L-cysteine <=> Pantetheine 4'-phosphate + CO2 (R03269, EC 4.1.1.36). Catalysed by phosphopantothenoylcysteine decarboxylase: PAS_chr2-1_0871.
(4) Pantetheine 4'-phosphate => Dephospho-CoA. ATP + Pantetheine 4'-phosphate <=> Diphosphate + Dephospho-CoA (R03035, EC 2.7.7.3). Catalysed by pantetheine-phosphate adenylyltransferase: PAS_chr4_0023.
(5) Dephospho-CoA => CoA. ATP + Dephospho-CoA <=> ADP + CoA (R00130, EC 2.7.1.24). Catalysed by dephospho-CoA kinase: PAS_chr4_0477.

Pantothenate biosynthesis, 2-oxoisovalerate/spermine => pantothenate (module M00913, complete in this genome):
(1) 3-Methyl-2-oxobutanoic acid => 2-Dehydropantoate. 5,10-Methylenetetrahydrofolate + 3-Methyl-2-oxobutanoic acid + H2O <=> Tetrahydrofolate + 2-Dehydropantoate (R01226, EC 2.1.2.11). Catalysed by 3-methyl-2-oxobutanoate hydroxymethyltransferase: PAS_chr3_1012.
(2) 2-Dehydropantoate => (R)-Pantoate. (R)-Pantoate + NADP+ <=> 2-Dehydropantoate + NADPH + H+ (R02472, EC 1.1.1.169). Catalysed by 2-dehydropantoate 2-reductase: PAS_chr4_0968.
(3) New starting compound: Spermine => 3-Aminopropanal. Spermine + Oxygen + H2O <=> Spermidine + 3-Aminopropanal + Hydrogen peroxide (R09076, EC 1.5.3.17). Catalysed by polyamine oxidase: PAS_chr3_0922.
(4) 3-Aminopropanal => beta-Alanine. 3-Aminopropanal + NAD+ + H2O <=> beta-Alanine + NADH + H+ (R00904, EC 1.2.1.3). Catalysed by aldehyde dehydrogenase (NAD+): PAS_chr1-4_0064, PAS_chr2-1_0453, PAS_chr2-1_0853, PAS_chr3_0987, PAS_chr4_0043, PAS_chr4_0254.
(5) (R)-Pantoate + beta-Alanine => Pantothenate. ATP + (R)-Pantoate + beta-Alanine <=> AMP + Diphosphate + Pantothenate (R02473, EC 6.3.2.1). Catalysed by pantoate--beta-alanine ligase: PAS_chr1-4_0198.

C1-unit interconversion, eukaryotes (module M00141, complete in this genome):
(1) Tetrahydrofolate => 5,10-Methylenetetrahydrofolate. 5,10-Methylenetetrahydrofolate + Glycine + H2O <=> Tetrahydrofolate + L-Serine (R00945, EC 2.1.2.1). Catalysed by glycine hydroxymethyltransferase: PAS_chr4_0415, PAS_chr4_0587.
(2) 5,10-Methylenetetrahydrofolate <=> 5,10-Methenyltetrahydrofolate. 5,10-Methylenetetrahydrofolate + NADP+ <=> 5,10-Methenyltetrahydrofolate + NADPH (R01220, EC 1.5.1.5). Catalysed by methylenetetrahydrofolate dehydrogenase (NADP+) / methenyltetrahydrofolate cyclohydrolase / formyltetrahydrofolate synthetase: PAS_chr1-4_0632.
(3) 5,10-Methenyltetrahydrofolate <=> 10-Formyltetrahydrofolate. 5,10-Methenyltetrahydrofolate + H2O <=> 10-Formyltetrahydrofolate + H+ (R01655, EC 3.5.4.9). Catalysed by methylenetetrahydrofolate dehydrogenase (NADP+) / methenyltetrahydrofolate cyclohydrolase / formyltetrahydrofolate synthetase: PAS_chr1-4_0632.
(4) 10-Formyltetrahydrofolate => Tetrahydrofolate. Tetrahydrofolate + Formate + ATP <=> ADP + Orthophosphate + 10-Formyltetrahydrofolate (R00943, EC 6.3.4.3). Catalysed by methylenetetrahydrofolate dehydrogenase (NADP+) / methenyltetrahydrofolate cyclohydrolase / formyltetrahydrofolate synthetase: PAS_chr1-4_0632.

Lipoic acid biosynthesis, eukaryotes, octanoyl-ACP => dihydrolipoyl-H (module M00882, complete in this genome):
(1) Octanoyl-[acp] => [Glycine cleavage system H]-N6-octanoyl-L-lysine. Octanoyl-[acp] + Glycine cleavage system H <=> [Glycine cleavage system H]-N6-octanoyl-L-lysine + Acyl-carrier protein (R12428, EC 2.3.1.181). Catalysed by lipoyl(octanoyl) transferase 2: PAS_chr1-1_0243.
(2) [Glycine cleavage system H]-N6-octanoyl-L-lysine => Dihydrolipoylprotein. [Glycine cleavage system H]-N6-octanoyl-L-lysine + [Fe-S] cluster scaffold protein carrying a [4Fe-4S]2+ cluster + 2 S-Adenosyl-L-methionine + 2 Reduced [2Fe-2S] ferredoxin + 8 H+ <=> Dihydrolipoylprotein + [Fe-S] cluster scaffold protein + 2 Hydrogen sulfide + 4 Fe2+ + 2 L-Methionine + 2 5'-Deoxyadenosine + 2 Oxidized [2Fe-2S] ferredoxin (R12424, EC 2.8.1.8). Catalysed by lipoyl synthase: PAS_chr1-4_0425.

Lipoic acid biosynthesis, octanoyl-CoA => dihydrolipoyl-E2 (module M00884, complete in this genome):
(1) Octanoyl-CoA => [Lipoyl-carrier protein E2]-N6-octanoyl-L-lysine. Octanoyl-CoA + Lipoyl-carrier protein E2 <=> [Lipoyl-carrier protein E2]-N6-octanoyl-L-lysine + CoA (R12431, EC 2.3.1.-). Catalysed by octanoyl-CoA:protein transferase: PAS_chr4_0691.
(2) [Lipoyl-carrier protein E2]-N6-octanoyl-L-lysine => Enzyme N6-(dihydrolipoyl)lysine. [Lipoyl-carrier protein E2]-N6-octanoyl-L-lysine + [Fe-S] cluster scaffold protein carrying a [4Fe-4S]2+ cluster + 2 S-Adenosyl-L-methionine + 2 Reduced [2Fe-2S] ferredoxin + 8 H+ <=> Enzyme N6-(dihydrolipoyl)lysine + [Fe-S] cluster scaffold protein + 2 Hydrogen sulfide + 4 Fe2+ + 2 L-Methionine + 2 5'-Deoxyadenosine + 2 Oxidized [2Fe-2S] ferredoxin (R12423, EC 2.8.1.8). Catalysed by lipoyl synthase: PAS_chr1-4_0425.

Tetrahydrofolate biosynthesis, GTP => THF (module M00126, partly present):
(1) GTP => Formamidopyrimidine nucleoside triphosphate. GTP + H2O <=> Formamidopyrimidine nucleoside triphosphate (R00428, EC 3.5.4.16). Catalysed by GTP cyclohydrolase IA: PAS_chr1-1_0062.
(2) Formamidopyrimidine nucleoside triphosphate => 2,5-Diaminopyrimidine nucleoside triphosphate. Formamidopyrimidine nucleoside triphosphate + H2O <=> 2,5-Diaminopyrimidine nucleoside triphosphate + Formate (R05046, EC 3.5.4.16). Catalysed by GTP cyclohydrolase IA: PAS_chr1-1_0062.
(3) 2,5-Diaminopyrimidine nucleoside triphosphate <=> 2,5-Diamino-6-(5'-triphosphoryl-3',4'-trihydroxy-2'-oxopentyl)-amino-4-oxopyrimidine (R05048, EC 3.5.4.16). Catalysed by GTP cyclohydrolase IA: PAS_chr1-1_0062.
(4) 2,5-Diamino-6-(5'-triphosphoryl-3',4'-trihydroxy-2'-oxopentyl)-amino-4-oxopyrimidine => 7,8-Dihydroneopterin 3'-triphosphate. 7,8-Dihydroneopterin 3'-triphosphate + H2O <=> 2,5-Diamino-6-(5'-triphosphoryl-3',4'-trihydroxy-2'-oxopentyl)-amino-4-oxopyrimidine (R04639, EC 3.5.4.16). Catalysed by GTP cyclohydrolase IA: PAS_chr1-1_0062.
(5) 7,8-Dihydroneopterin 3'-triphosphate => Dihydroneopterin phosphate. Reaction R04638. No gene is listed for this step.
(6) Dihydroneopterin phosphate => 7,8-Dihydroneopterin. Reaction R04621. No gene is listed for this step.
- Alternative to steps 5-6: 7,8-Dihydroneopterin 3'-triphosphate => 7,8-Dihydroneopterin. 7,8-Dihydroneopterin 3'-triphosphate + 3 H2O <=> 7,8-Dihydroneopterin + 3 Orthophosphate (R04620, EC 3.1.3.1). Catalysed by alkaline phosphatase: PAS_chr2-2_0084.
(7) 7,8-Dihydroneopterin => 6-(Hydroxymethyl)-7,8-dihydropterin. 7,8-Dihydroneopterin <=> Glycolaldehyde + 6-(Hydroxymethyl)-7,8-dihydropterin (R03504, EC 4.1.2.25). Catalysed by dihydroneopterin aldolase / 2-amino-4-hydroxy-6-hydroxymethyldihydropteridine diphosphokinase / dihydropteroate synthase: PAS_chr2-2_0302.
(8) 6-(Hydroxymethyl)-7,8-dihydropterin => 6-Hydroxymethyl-7,8-dihydropterin diphosphate. ATP + 6-(Hydroxymethyl)-7,8-dihydropterin <=> AMP + 6-Hydroxymethyl-7,8-dihydropterin diphosphate (R03503, EC 2.7.6.3). Catalysed by dihydroneopterin aldolase / 2-amino-4-hydroxy-6-hydroxymethyldihydropteridine diphosphokinase / dihydropteroate synthase: PAS_chr2-2_0302.
(9) From the product of step 7: 6-(Hydroxymethyl)-7,8-dihydropterin => Dihydropteroate. 6-(Hydroxymethyl)-7,8-dihydropterin + 4-Aminobenzoate <=> Dihydropteroate + H2O (R03066, EC 2.5.1.15). Catalysed by dihydroneopterin aldolase / 2-amino-4-hydroxy-6-hydroxymethyldihydropteridine diphosphokinase / dihydropteroate synthase: PAS_chr2-2_0302.
(10) From the product of step 8: 6-Hydroxymethyl-7,8-dihydropterin diphosphate => Dihydropteroate. 6-Hydroxymethyl-7,8-dihydropterin diphosphate + 4-Aminobenzoate <=> Diphosphate + Dihydropteroate (R03067, EC 2.5.1.15). Catalysed by dihydroneopterin aldolase / 2-amino-4-hydroxy-6-hydroxymethyldihydropteridine diphosphokinase / dihydropteroate synthase: PAS_chr2-2_0302.
(11) Dihydropteroate => Dihydrofolate. ATP + Dihydropteroate + L-Glutamate <=> ADP + Orthophosphate + Dihydrofolate (R02237, EC 6.3.2.12, 6.3.2.17). Catalysed by folylpolyglutamate synthase: PAS_chr4_0196; dihydrofolate synthase: PAS_chr1-4_0009.
(12) Dihydrofolate <=> Tetrahydrofolate. Tetrahydrofolate + NAD+ <=> Dihydrofolate + NADH + H+ (R00936, EC 1.5.1.3). Catalysed by dihydrofolate reductase: PAS_chr1-4_0697. Alternatively: Tetrahydrofolate + NADP+ <=> Dihydrofolate + NADPH + H+ (R00939, EC 1.5.1.3). Catalysed by dihydrofolate reductase: PAS_chr1-4_0697.

NAD biosynthesis, tryptophan => quinolinate => NAD (module M00912, partly present):
(1) L-Tryptophan => L-Formylkynurenine. L-Tryptophan + Oxygen <=> L-Formylkynurenine (R00678, EC 1.13.11.52). Catalysed by indoleamine 2,3-dioxygenase: PAS_chr1-4_0083.
(2) L-Formylkynurenine => L-Kynurenine. Reaction R01959. No gene is listed for this step.
(3) L-Kynurenine => 3-Hydroxy-L-kynurenine. L-Kynurenine + Oxygen + NADPH + H+ <=> 3-Hydroxy-L-kynurenine + NADP+ + H2O (R01960, EC 1.14.13.9). Catalysed by kynurenine 3-monooxygenase: PAS_chr4_0830.
(4) 3-Hydroxy-L-kynurenine => 3-Hydroxyanthranilate. 3-Hydroxy-L-kynurenine + H2O <=> 3-Hydroxyanthranilate + L-Alanine (R02668, EC 3.7.1.3). Catalysed by kynureninase: PAS_chr3_1194.
(5) 3-Hydroxyanthranilate => 2-Amino-3-carboxymuconate semialdehyde. 3-Hydroxyanthranilate + Oxygen <=> 2-Amino-3-carboxymuconate semialdehyde (R02665, EC 1.13.11.6). Catalysed by 3-hydroxyanthranilate 3,4-dioxygenase: PAS_chr2-2_0311.
(6) 2-Amino-3-carboxymuconate semialdehyde => Quinolinate. Quinolinate + H2O <=> 2-Amino-3-carboxymuconate semialdehyde (R04293). Non-enzymatic.
(7) Quinolinate => Nicotinate D-ribonucleotide. Nicotinate D-ribonucleotide + Diphosphate + CO2 <=> Quinolinate + 5-Phospho-alpha-D-ribose 1-diphosphate (R03348, EC 2.4.2.19). Catalysed by nicotinate-nucleotide pyrophosphorylase (carboxylating): PAS_chr3_0915.
(8) Nicotinate D-ribonucleotide => Deamino-NAD+. ATP + Nicotinate D-ribonucleotide <=> Diphosphate + Deamino-NAD+ (R03005, EC 2.7.7.1, 2.7.7.18). Catalysed by nicotinamide mononucleotide adenylyltransferase: PAS_chr1-4_0181.
(9) Deamino-NAD+ => NAD+. ATP + Deamino-NAD+ + L-Glutamine + H2O <=> AMP + Diphosphate + NAD+ + L-Glutamate (R00257, EC 6.3.5.1). Catalysed by NAD+ synthase (glutamine-hydrolysing): PAS_chr4_0233.

Siroheme biosynthesis, glutamyl-tRNA => siroheme (module M00846, partly present):
(1) L-Glutamyl-tRNA(Glu) => (S)-4-Amino-5-oxopentanoate. Reaction R04109. No gene is listed for this step.
(2) (S)-4-Amino-5-oxopentanoate => 5-Aminolevulinate. Reaction R02272. No gene is listed for this step.
(3) 5-Aminolevulinate => Porphobilinogen. Reaction R00036 (PAS_chr4_0418), as in step 2 of module M00868.
(4) Porphobilinogen => Hydroxymethylbilane. Reaction R00084 (PAS_chr1-4_0303), as in step 3 of module M00868.
(5) Hydroxymethylbilane => Uroporphyrinogen III. Reaction R03165 (PAS_chr2-1_0533), as in step 4 of module M00868.
(6) Uroporphyrinogen III => Precorrin 2. 2 S-Adenosyl-L-methionine + Uroporphyrinogen III <=> 2 S-Adenosyl-L-homocysteine + Precorrin 2 (R03194, EC 2.1.1.107). Catalysed by uroporphyrin-III C-methyltransferase: PAS_chr1-3_0078.
(7) Precorrin 2 => Sirohydrochlorin. Precorrin 2 + NAD+ <=> Sirohydrochlorin + NADH + H+ (R03947, EC 1.3.1.76). Catalysed by precorrin-2 dehydrogenase / sirohydrochlorin ferrochelatase: PAS_chr1-4_0222.
(8) Sirohydrochlorin => Siroheme. Siroheme + 2 H+ <=> Fe2+ + Sirohydrochlorin (R02864, EC 4.99.1.4). Catalysed by precorrin-2 dehydrogenase / sirohydrochlorin ferrochelatase: PAS_chr1-4_0222.

Heme biosynthesis, bacteria, glutamyl-tRNA => coproporphyrin III => heme (module M00926, partly present):
(1) L-Glutamyl-tRNA(Glu) => (S)-4-Amino-5-oxopentanoate. Reaction R04109. No gene is listed for this step.
(2) (S)-4-Amino-5-oxopentanoate => 5-Aminolevulinate. Reaction R02272. No gene is listed for this step.
(3) 5-Aminolevulinate => Porphobilinogen. Reaction R00036 (PAS_chr4_0418), as in step 2 of module M00868.
(4) Porphobilinogen => Hydroxymethylbilane. Reaction R00084 (PAS_chr1-4_0303), as in step 3 of module M00868.
(5) Hydroxymethylbilane => Uroporphyrinogen III. Reaction R03165 (PAS_chr2-1_0533), as in step 4 of module M00868.
(6) Uroporphyrinogen III => Coproporphyrinogen III. Reaction R03197 (PAS_chr3_0954), as in step 5 of module M00868.
(7) Coproporphyrinogen III => Coproporphyrin III. Coproporphyrinogen III + 3 Oxygen <=> Coproporphyrin III + 3 Hydrogen peroxide (R04178, EC 1.3.3.15). Catalysed by protoporphyrinogen/coproporphyrinogen III oxidase: PAS_chr4_0055.
(8) Coproporphyrin III => Fe-coproporphyrin III. Fe-coproporphyrin III + 2 H+ <=> Coproporphyrin III + Fe2+ (R11329, EC 4.99.1.9). Catalysed by protoporphyrin/coproporphyrin ferrochelatase: PAS_chr3_0264.
(9) Fe-coproporphyrin III => Heme. Reaction R11522. No gene is listed for this step.

Glutathione biosynthesis, glutamate => glutathione (module M00118, partly present):
(1) L-Glutamate => gamma-L-Glutamyl-L-cysteine. ATP + L-Glutamate + L-Cysteine <=> ADP + Orthophosphate + gamma-L-Glutamyl-L-cysteine (R00894, EC 6.3.2.2). Catalysed by glutamate---cysteine ligase catalytic subunit: PAS_chr1-1_0184.
(2) gamma-L-Glutamyl-L-cysteine => Glutathione. ATP + gamma-L-Glutamyl-L-cysteine + Glycine <=> ADP + Orthophosphate + Glutathione (R00497, EC 6.3.2.3). Catalysed by glutathione synthase: PAS_chr1-4_0496.

Further reactions:
- L-Glutamate => L-Glutamyl-tRNA(Glu). tRNA(Glu) + L-Glutamate + ATP <=> L-Glutamyl-tRNA(Glu) + Diphosphate + AMP (R05578, EC 6.1.1.17). Catalysed by glutamyl-tRNA synthetase: PAS_chr1-1_0241, PAS_chr1-4_0598.
- Malonyl-[acp] methyl ester => 3-Ketoglutaryl-[acp] methyl ester. Malonyl-[acp] methyl ester + Malonyl-[acyl-carrier protein] <=> 3-Ketoglutaryl-[acp] methyl ester + CO2 + Acyl-carrier protein (R10115, EC 2.3.1.179). Catalysed by 3-oxoacyl-[acyl-carrier-protein] synthase II: PAS_chr4_0511.
- 3-Ketoglutaryl-[acp] methyl ester => 3-Hydroxyglutaryl-[acp] methyl ester. 3-Ketoglutaryl-[acp] methyl ester + NADPH + H+ <=> 3-Hydroxyglutaryl-[acp] methyl ester + NADP+ (R10116, EC 1.1.1.100). Catalysed by 3-oxoacyl-[acyl-carrier protein] reductase: PAS_chr2-1_0856.
- Glutaryl-[acp] methyl ester => 3-Ketopimeloyl-[acp] methyl ester. Glutaryl-[acp] methyl ester + Malonyl-[acyl-carrier protein] <=> 3-Ketopimeloyl-[acp] methyl ester + CO2 + Acyl-carrier protein (R10119, EC 2.3.1.179). Catalysed by 3-oxoacyl-[acyl-carrier-protein] synthase II: PAS_chr4_0511.
- 3-Ketopimeloyl-[acp] methyl ester => 3-Hydroxypimeloyl-[acp] methyl ester. 3-Ketopimeloyl-[acp] methyl ester + NADPH + H+ <=> 3-Hydroxypimeloyl-[acp] methyl ester + NADP+ (R10120, EC 1.1.1.100). Catalysed by 3-oxoacyl-[acyl-carrier protein] reductase: PAS_chr2-1_0856.
- 5-Methoxy-2-methyl-3-(all-trans-polyprenyl)benzene-1,4-diol => 3-Demethylubiquinol. 5-Methoxy-2-methyl-3-(all-trans-polyprenyl)benzene-1,4-diol + Reduced acceptor + Oxygen <=> 3-Demethylubiquinol + Acceptor + H2O (R12067, EC 1.14.99.60). Catalysed by 3-demethoxyubiquinol 3-hydroxylase: PAS_chr1-1_0169.
- D-Fructose 6-phosphate => D-Mannose 6-phosphate. D-Mannose 6-phosphate <=> D-Fructose 6-phosphate (R00772, EC 5.3.1.8). Catalysed by mannose-6-phosphate isomerase: PAS_chr3_1115.
- D-Mannose 6-phosphate <=> D-Mannose 1-phosphate (R01818, EC 5.4.2.8). Catalysed by phosphomannomutase: PAS_chr2-2_0053.
- D-Mannose 1-phosphate => GDP-mannose. GTP + D-Mannose 1-phosphate <=> Diphosphate + GDP-mannose (R00885, EC 2.7.7.13). Catalysed by mannose-1-phosphate guanylyltransferase: PAS_chr2-1_0093, PAS_chr3_0870.
- D-Glucose 1-phosphate => UDP-glucose. UTP + D-Glucose 1-phosphate <=> Diphosphate + UDP-glucose (R00289, EC 2.7.7.9). Catalysed by UTP--glucose-1-phosphate uridylyltransferase: PAS_chr1-3_0122.
- D-Glucuronate => L-Gulonate. L-Gulonate + NADP+ <=> D-Glucuronate + NADPH + H+ (R01481, EC 1.1.1.2). Catalysed by alcohol dehydrogenase (NADP+): PAS_chr1-1_0357, PAS_chr4_0576.
- 2-Oxo-3-hydroxy-4-phosphobutanoate <=> O-Phospho-4-hydroxy-L-threonine. O-Phospho-4-hydroxy-L-threonine + 2-Oxoglutarate <=> 2-Oxo-3-hydroxy-4-phosphobutanoate + L-Glutamate (R05085, EC 2.6.1.52). Catalysed by phosphoserine aminotransferase: PAS_chr3_0566.
- Pyridoxine phosphate => Pyridoxal phosphate. Pyridoxine phosphate + Oxygen <=> Hydrogen peroxide + Pyridoxal phosphate (R00278, EC 1.4.3.5). Catalysed by pyridoxamine 5'-phosphate oxidase: PAS_chr1-1_0448, PAS_chr4_0981.
- Dethiobiotin => Biotin. Dethiobiotin + Sulfur donor + 2 S-Adenosyl-L-methionine + 2 e- + 2 H+ <=> Biotin + 2 L-Methionine + 2 5'-Deoxyadenosine (R01078, EC 2.8.1.6). Catalysed by biotin synthase: PAS_chr1-3_0052.
- L-Valine <=> 3-Methyl-2-oxobutanoic acid. L-Valine + 2-Oxoglutarate <=> 3-Methyl-2-oxobutanoic acid + L-Glutamate (R01214, EC 2.6.1.42). Catalysed by branched-chain amino acid aminotransferase: PAS_chr4_0248.
- GTP => (8S)-3',8-Cyclo-7,8-dihydroguanosine 5'-triphosphate. GTP + S-Adenosyl-L-methionine + Reduced acceptor <=> (8S)-3',8-Cyclo-7,8-dihydroguanosine 5'-triphosphate + 5'-Deoxyadenosine + L-Methionine + Acceptor (R09394, EC 4.1.99.22). Catalysed by GTP 3',8-cyclase: PAS_chr3_0687.
- Precursor Z => Molybdopterin. Precursor Z + 2 Thiocarboxy-[sulfur-carrier protein] <=> Molybdopterin + 2 Sulfur-carrier protein (R09395, EC 2.8.1.12). Catalysed by molybdopterin synthase catalytic subunit: PAS_chr1-1_0456.
- D-Ribose 5-phosphate + D-Glyceraldehyde 3-phosphate + L-Glutamine => Pyridoxal phosphate. D-Ribose 5-phosphate + D-Glyceraldehyde 3-phosphate + L-Glutamine <=> Pyridoxal phosphate + L-Glutamate + 3 H2O + Orthophosphate (R10089, EC 4.3.3.6). Catalysed by pyridoxal 5'-phosphate synthase pdxS subunit: PAS_chr1-4_0393; pyridoxal 5'-phosphate synthase pdxT subunit: PAS_chr1-4_0392.
- Chorismate => 4-Amino-4-deoxychorismate. Chorismate + L-Glutamine <=> 4-Amino-4-deoxychorismate + L-Glutamate (R01716, EC 2.6.1.85). Catalysed by para-aminobenzoate synthetase: PAS_chr2-2_0075.
- 4-Amino-4-deoxychorismate => 4-Aminobenzoate. 4-Amino-4-deoxychorismate <=> 4-Aminobenzoate + Pyruvate (R05553, EC 4.1.3.38). Catalysed by 4-amino-4-deoxychorismate lyase: PAS_chr4_0940.
- Phylloquinone => Phylloquinol. Phylloquinone + NADH + H+ <=> Phylloquinol + NAD+ (R03816, EC 1.6.5.2). Catalysed by NAD(P)H dehydrogenase (quinone): PAS_chr1-1_0449.
- Heme => Heme O. Heme + H2O + trans,trans-Farnesyl diphosphate <=> Heme O + Diphosphate (R07411, EC 2.5.1.141). Catalysed by heme o synthase: PAS_chr1-3_0194.
- Heme O => Heme A. Heme O + H2O + 2 Acceptor <=> Heme A + 2 Reduced acceptor (R07412, EC 1.17.99.9). Catalysed by heme a synthase: PAS_chr4_0449.
- GTP => 7,8-Dihydroneopterin 3'-triphosphate. GTP + H2O <=> 7,8-Dihydroneopterin 3'-triphosphate + Formate (R00424, EC 3.5.4.16). Catalysed by GTP cyclohydrolase IA: PAS_chr1-1_0062.
- 4-Methyl-5-(2-phosphooxyethyl)thiazole + 4-Amino-5-hydroxymethyl-2-methylpyrimidine diphosphate => Thiamin monophosphate. 4-Amino-5-hydroxymethyl-2-methylpyrimidine diphosphate + 4-Methyl-5-(2-phosphooxyethyl)thiazole <=> Diphosphate + Thiamin monophosphate (R03223, EC 2.5.1.3). Catalysed by thiamine-phosphate diphosphorylase / hydroxyethylthiazole kinase: PAS_chr3_0843.
- Menaquinone => Menaquinol. Menaquinone + H+ + NADH <=> Menaquinol + NAD+ (R02964, EC 1.6.5.2). Catalysed by NAD(P)H dehydrogenase (quinone): PAS_chr1-1_0449.
- NAD+ => NADP+. ATP + NAD+ <=> ADP + NADP+ (R00104, EC 2.7.1.23). Catalysed by NAD+ kinase: PAS_chr4_0912.
- Dihydrofolate <=> Folate. Dihydrofolate + NAD+ <=> Folate + NADH + H+ (R02235, EC 1.5.1.3). Catalysed by dihydrofolate reductase: PAS_chr1-4_0697.
- Folate => Tetrahydrofolate. Tetrahydrofolate + 2 NAD+ <=> Folate + 2 NADH + 2 H+ (R00937, EC 1.5.1.3). Catalysed by dihydrofolate reductase: PAS_chr1-4_0697.
- Tetrahydrofolate <=> THF-L-glutamate. ATP + Tetrahydrofolate + L-Glutamate <=> ADP + Orthophosphate + THF-L-glutamate (R00942, EC 6.3.2.17). Catalysed by folylpolyglutamate synthase: PAS_chr4_0196.
- Folate => Tetrahydrofolate. Tetrahydrofolate + 2 NADP+ <=> Folate + 2 NADPH + 2 H+ (R00940, EC 1.5.1.3). Catalysed by dihydrofolate reductase: PAS_chr1-4_0697.
- Dihydrofolate <=> Folate. Dihydrofolate + NADP+ <=> Folate + NADPH + H+ (R02236, EC 1.5.1.3). Catalysed by dihydrofolate reductase: PAS_chr1-4_0697.
- Thiamine => 5-(2-Hydroxyethyl)-4-methylthiazole + 4-Amino-5-hydroxymethyl-2-methylpyrimidine. Thiamine + H2O <=> 4-Amino-5-hydroxymethyl-2-methylpyrimidine + 5-(2-Hydroxyethyl)-4-methylthiazole + H+ (R02133, EC 3.5.99.2). Catalysed by hydroxymethylpyrimidine/phosphomethylpyrimidine kinase / thiaminase: PAS_chr1-4_0141, PAS_chr3_0842.
- 4-Amino-5-hydroxymethyl-2-methylpyrimidine => 4-Amino-2-methyl-5-(phosphooxymethyl)pyrimidine. ATP + 4-Amino-5-hydroxymethyl-2-methylpyrimidine <=> ADP + 4-Amino-2-methyl-5-(phosphooxymethyl)pyrimidine (R03471, EC 2.7.1.49). Catalysed by hydroxymethylpyrimidine/phosphomethylpyrimidine kinase / thiaminase: PAS_chr1-4_0141, PAS_chr3_0842.
- 5-(2-Hydroxyethyl)-4-methylthiazole => 4-Methyl-5-(2-phosphooxyethyl)thiazole. ATP + 5-(2-Hydroxyethyl)-4-methylthiazole <=> ADP + 4-Methyl-5-(2-phosphooxyethyl)thiazole (R04448, EC 2.7.1.50). Catalysed by thiamine-phosphate diphosphorylase / hydroxyethylthiazole kinase: PAS_chr3_0843.
- Enzyme N6-(dihydrolipoyl)lysine <=> Enzyme N6-(lipoyl)lysine. Enzyme N6-(dihydrolipoyl)lysine + NAD+ <=> Enzyme N6-(lipoyl)lysine + NADH + H+ (R07618, EC 1.8.1.4). Catalysed by dihydrolipoyl dehydrogenase: PAS_chr2-2_0048.
- Pyridoxal <=> Pyridoxal phosphate. ATP + Pyridoxal <=> ADP + Pyridoxal phosphate (R00174, EC 2.7.1.35). Catalysed by pyridoxine kinase: PAS_chr1-4_0144, PAS_chr2-1_0273.
- L-Methionine => S-Adenosyl-L-methionine. Orthophosphate + Diphosphate + S-Adenosyl-L-methionine <=> ATP + L-Methionine + H2O (R00177, EC 2.5.1.6). Catalysed by S-adenosylmethionine synthetase: PAS_chr3_0876.
- Nicotinamide => Nicotinate. Nicotinamide + H2O <=> Nicotinate + Ammonia (R01268, EC 3.5.1.19). Catalysed by nicotinamidase: PAS_chr3_0361.
- Nicotinate => Nicotinate D-ribonucleotide. Nicotinate D-ribonucleotide + Diphosphate + ADP + Orthophosphate <=> Nicotinate + 5-Phospho-alpha-D-ribose 1-diphosphate + ATP + H2O + H+ (R01724, EC 6.3.4.21). Catalysed by nicotinate phosphoribosyltransferase: PAS_chr2-1_0221.
- Pyridoxine <=> Pyridoxine phosphate. ATP + Pyridoxine <=> ADP + Pyridoxine phosphate (R01909, EC 2.7.1.35). Catalysed by pyridoxine kinase: PAS_chr1-4_0144, PAS_chr2-1_0273.
- 3-(4-Hydroxyphenyl)pyruvate => Homogentisate. 3-(4-Hydroxyphenyl)pyruvate + Oxygen <=> Homogentisate + CO2 (R02521, EC 1.13.11.27). Catalysed by 4-hydroxyphenylpyruvate dioxygenase: PAS_chr4_0335.
- L-Cysteine => [Enzyme]-S-sulfanylcysteine. [Enzyme]-cysteine + L-Cysteine <=> [Enzyme]-S-sulfanylcysteine + L-Alanine (R07460, EC 2.8.1.7). Catalysed by cysteine desulfurase: PAS_chr3_0037.
- 7,8-Dihydrobiopterin => Tetrahydrobiopterin. Tetrahydrobiopterin + NADP+ <=> 7,8-Dihydrobiopterin + NADPH + H+ (R11765, EC 1.5.1.3). Catalysed by dihydrofolate reductase: PAS_chr1-4_0697.
- THF-polyglutamate <=> THF-polyglutamate. ATP + THF-polyglutamate(n) + L-Glutamate <=> ADP + Orthophosphate + THF-polyglutamate(n+1) (R04241, EC 6.3.2.17). Catalysed by folylpolyglutamate synthase: PAS_chr4_0196.

Modules complete in this genome:
- Ubiquinone biosynthesis, eukaryotes, 4-hydroxybenzoate + polyprenyl-PP => ubiquinone (M00128)
- Adenine ribonucleotide biosynthesis, IMP => ADP,ATP (M00049)
- De novo pyrimidine biosynthesis, glutamine (+ PRPP) => UMP (M00051)
- Pyrimidine ribonucleotide biosynthesis, UMP => UDP/UTP,CDP/CTP (M00052)
- C1-unit interconversion, eukaryotes (M00141)
- Coenzyme A biosynthesis, pantothenate => CoA (M00120)
- Heme biosynthesis, animals and fungi, glycine => heme (M00868)
- Lipoic acid biosynthesis, eukaryotes, octanoyl-ACP => dihydrolipoyl-H (M00882)
- Lipoic acid biosynthesis, octanoyl-CoA => dihydrolipoyl-E2 (M00884)
- Riboflavin biosynthesis, fungi, GTP => riboflavin/FMN/FAD (M00911)
- Pantothenate biosynthesis, 2-oxoisovalerate/spermine => pantothenate (M00913)
- Pyridoxal phosphate biosynthesis, R5P + glyceraldehyde-3P + glutamine => pyridoxal-P (M00916)
- Thiamine biosynthesis, pyridoxal-5P => TMP/thiamine/TPP (M00898)
